Coenzyme A Biosynthesis|Branched-Chain Amino Acid Biosynthesis in an organism or community that the file does not name
Subsystem of MEint2729Balanced (celawson87/reverseEcology), a genome-scale metabolic model of an organism or community that the file does not name. It holds 6 reactions and 1 gene.

1. (R)-2,3-Dihydroxy-3-methylpentanoate:NADP+ oxidoreductase (rxn03435), EC 1.1.1.86
   NADP + 2,3-Dihydroxy-3-methylvalerate ⇌ H+ + NADPH + (R)-3-Hydroxy-3-methyl-2-oxopentanoate  (cytoplasm)
   Genes: kb|g.236111.CDS.205

2. (S)-2-Aceto-2-hydroxybutanoate:NADP+ oxidoreductase (isomerizing) (rxn03436), EC 1.1.1.86, 5.4.99.3
   2-Aceto-2-hydroxybutanoate ⇌ (R)-3-Hydroxy-3-methyl-2-oxopentanoate  (cytoplasm)
   Genes: kb|g.236111.CDS.205

3. 2-Acetolactate methylmutase (rxn02187), EC 5.4.99.3, 1.1.1.86
   ALCTT ⇌ 2-Oxo-3-hydroxyisovalerate  (cytoplasm)
   Genes: kb|g.236111.CDS.205

4. (R)-2,3-Dihydroxy-3-methylbutanoate:NADP+ oxidoreductase (rxn03068), EC 1.1.1.86
   NADP + 2,3-Dihydroxy-isovalerate ⇌ H+ + NADPH + 2-Oxo-3-hydroxyisovalerate  (cytoplasm)
   Genes: kb|g.236111.CDS.205

5. 2,3-Dihydroxy-3-methylbutanoate:NADP+ oxidoreductase (isomerizing) (rxn02186), EC 1.1.1.86
   H+ + NADPH + ALCTT ⇌ NADP + 2,3-Dihydroxy-isovalerate  (cytoplasm)
   Genes: kb|g.236111.CDS.205

6. (R)-Pantoate:NADP+ 2-oxidoreductase (rxn01790), EC 1.1.1.169
   NADP + Pantoate ⇌ H+ + NADPH + 2-Dehydropantoate  (cytoplasm)
   Genes: kb|g.236111.CDS.205